One subsystem of AGORA2 Campylobacter jejuni subsp jejuni LMG 23269, a genome-scale metabolic model of Campylobacter jejuni subsp jejuni LMG 23269, version 2.01: 10 reactions and 12 genes.

1. D-Glutamate hydro-lyase (cyclizing)
   D-Glutamate ⇌ 5-Oxo-D-proline + H2O  (cytosol)
   Genes: CJE114_RS02555

2. glutamate racemase, EC 5.1.1.3
   D-Glutamate ⇌ L-glutamate  (cytosol)
   Genes: 889244.3.195.peg

3. L-Alanine Transaminase, EC 2.6.1.2
   2-Oxoglutarate + L-alanine ⇌ L-glutamate + Pyruvate  (cytosol)

4. ATP:L-glutamate 1-phosphotransferase
   ATP + L-glutamate + H+ ⇌ ADP + L-Glutamyl 1-phosphate  (cytosol)
   Genes: WP_002783833.1 or CJE114_RS05300

5. Glutamine Synthetase, EC 6.3.1.2
   ATP + L-glutamate + Ammonium → ADP + L-glutamine + H+ + phosphate  (cytosol)
   Genes: 889244.3.946_18.peg

6. L-Glutamate:NADP+ oxidoreductase (transaminating), EC 1.4.1.13
   2 L-glutamate + NADP+ ⇌ 2-Oxoglutarate + L-glutamine + H+ + NADPH  (cytosol)
   Genes: CJE114_RS05100 and CJE114_RS05105

7. glutamate synthase (NADH2), EC 1.4.1.13
   2-Oxoglutarate + L-glutamine + H+ + NADH → 2 L-glutamate + NAD+  (cytosol)
   Genes: 889244.3.685_2.peg or 889244.3.686_1.peg

8. Glutamate Decarboxylase, EC 4.1.1.15
   L-glutamate + H+ → 4-Aminobutanoate + CO2  (cytosol)
   Genes: WP_010891885.1 or CJE114_RS03815

9. 1-pyrroline-5-carboxylate dehydrogenase, EC 1.5.1.12
   1-Pyrroline-5-carboxylate + 2 H2O + NAD+ → L-glutamate + H+ + NADH  (cytosol)
   Genes: CJE114_RS04820

10. 1-pyrroline-5-carboxylate dehydrogenase, EC 1.5.1.12
   L-Glutamate 5-semialdehyde + H2O + NAD+ → L-glutamate + 2 H+ + NADH  (cytosol)
   Genes: CJE114_RS04820

Subsystem: Glutamate metabolism